NAD Metabolism in an organism or community that the file does not name
Subsystem of SRR9220573.asm1 (Gibbons-Lab/2021_microbiome_course_data), a genome-scale metabolic model of an organism or community that the file does not name. It holds 6 reactions and 6 genes.
The model file names no subsystems; reactions are grouped by the subsystem or pathway that their identifiers have in BiGG, VMH, KEGG or MetaCyc, so a group may be only a fragment of its pathway.

1. Deamino-NAD+ nucleotidohydrolase, EC 3.6.1.22, 3.6.1.9
   Deamino-NAD+ + H2O → AMP + 2 H+ + Nicotinate D-ribonucleotide  (cytosol)
   Genes: k141_8_11

2. 5'-nucleotidase, EC 3.1.3.-, 3.1.3.5
   H2O + Nicotinate D-ribonucleotide → Nicotinate D-ribonucleoside + Phosphate  (cytosol)
   Genes: k141_16_364 or k141_21_173

3. Nicotinate-mononucleotide adenylyltransferase, EC 6.3.5.1
   ATP + Deamino-NAD+ + L-Glutamine + H2O → AMP + L-Glutamate + H+ + Nicotinamide adenine dinucleotide + Diphosphate  (cytosol)
   Genes: k141_9_167

4. Nicotinamide ribonucleotide phosphohydrolase, EC 3.1.3.-, 3.1.3.5
   H2O + NMN → Phosphate + N Ribosylnicotinamide  (cytosol)
   Genes: k141_16_364 or k141_21_173

5. Purine nucleoside phosphorylase, EC 2.4.2.1
   Phosphate + N Ribosylnicotinamide ⇌ H+ + Nicotinamide + Alpha-D-Ribose 1-phosphate  (cytosol)
   Genes: k141_12_166 or k141_16_139

6. Nucleotide phosphatase, EC 2.4.2.1
   H+ + Nicotinate + Alpha-D-Ribose 1-phosphate → Nicotinate D-ribonucleoside + Phosphate  (cytosol)
   Genes: k141_12_166